One subsystem of AGORA2 Escherichia coli KTE86, a genome-scale metabolic model of Escherichia coli KTE86, version 2.01: 18 reactions and 29 genes.

reaction | equation | compartment | EC | gene rule | PMID
5-Hydroxy-L-Tryptophan Decarboxy-Lyase | 5-hydroxy-L-tryptophan + H+ -> CO2 + Serotonin | cytosol | 4.1.1.28 | A1W5_RS00080 or WP_001005579.1 | -
5-Hydroxykynurenamine Decarboxy-Lyase | 5-hydroxykynurenine + H+ -> 5-Hydroxykynurenamine + CO2 | cytosol | 4.1.1.28 | WP_001005579.1 or A1W5_RS00080 | -
Acetyl Coenzyme A C-Acetyltransferase | 2 Acetyl-CoA <-> Acetoacetyl-CoA + CoA | cytosol | 2.3.1.9 | (A1W5_RS08705 or WP_000531977.1 or WP_000438714.1 or A1W5_RS00620 or A1W5_RS09270) or (A1W5_RS08705 or WP_000786533.1 or A1W5_RS06230 or A1W5_RS09270 or A1W5_RS00620 or WP_000656011.1) | -
anthranilate synthase | chorismate + L-glutamine -> anthranilate + L-glutamate + H+ + Pyruvate | cytosol | 4.1.3.27 | 1182691.3.1629_1.peg or 1182691.3.2316_1.peg | -
anthranilate phosphoribosyltransferase | anthranilate + 5-Phospho-alpha-D-ribose 1-diphosphate -> Diphosphate + N-(5-Phospho-D-ribosyl)anthranilate | cytosol | 2.4.2.18 | 1182691.3.1628_5.peg | -
phosphoribosylanthranilate isomerase | N-(5-Phospho-D-ribosyl)anthranilate <-> 1-(2-Carboxyphenylamino)-1-deoxy-D-ribulose 5-phosphate | cytosol | 5.3.1.24 | 1182691.3.1627_9_6.peg | -
indole-3-glycerol-phosphate synthase | 1-(2-Carboxyphenylamino)-1-deoxy-D-ribulose 5-phosphate + H+ -> C-(3-Indolyl)-glycerol 3-phosphate + CO2 + H2O | cytosol | 4.1.1.48 | 1182691.3.1627_9_6.peg | -
tryptophan synthase (indoleglycerol phosphate) | C-(3-Indolyl)-glycerol 3-phosphate + L-serine -> Glyceraldehyde 3-phosphate + H2O + L-tryptophan | cytosol | 4.2.1.20 | 1182691.3.1625_10.peg or 1182691.3.1626_11.peg | -
(1S,2R)-1-C-(indol-3-yl)glycerol 3-phosphate | C-(3-Indolyl)-glycerol 3-phosphate <-> Glyceraldehyde 3-phosphate + Indole | cytosol | 4.2.1.20 | (A1W5_RS13985 and A1W5_RS13990) or A1W5_RS20715 | -
tryptophan synthase (indole) | Indole + L-serine -> H2O + L-tryptophan | cytosol | 4.2.1.122, 4.2.1.20 | (A1W5_RS13990 and A1W5_RS13985) or A1W5_RS20715 | -
L-Tryptophan Decarboxy-Lyase | H+ + L-tryptophan -> CO2 + Tryptamine | cytosol | 4.1.1.28 | WP_001005579.1 or A1W5_RS00080 | -
Tryptophan 2-monooxygenase | O2 + L-tryptophan -> CO2 + H2O + Indole-3-acetamide | cytosol | 1.13.12.3 | - | -
Tryptophanase (L-tryptophan) irreversible | H2O + L-tryptophan -> Indole + Ammonium + Pyruvate | cytosol | - | - | -
anthranilate synthase 2 | chorismate + Ammonium -> anthranilate + H2O + H+ + Pyruvate | cytosol | 4.1.3.27 | (A1W5_RS13975 and A1W5_RS13970) or (A1W5_RS20815 or WP_000052185.1) | -
5-(2-Formylethyl)-4,6-dihydroxypicolinate: NADP+ Oxidoreductase | 5-(beta-Formylethyl)-4,6-dihydroxypicolinate + H2O + NADP+ <-> 5-(beta-Carboxyethyl)-4,6-dihydroxypicolinate + 2 H+ + NADPH | cytosol | - | WP_000799949.1 or WP_001289178.1 or A1W5_RS02770 | -
5-(2-Formylethyl)-4,6-dihydroxypicolinate: NAD+ Oxidoreductase | 5-(beta-Formylethyl)-4,6-dihydroxypicolinate + H2O + NAD+ <-> 5-(beta-Carboxyethyl)-4,6-dihydroxypicolinate + 2 H+ + NADH | cytosol | - | WP_000799949.1 or A1W5_RS02770 or WP_001289178.1 | -
Catalase | 2 3-hydroxyanthranilate + 4 O2 -> Cinnavalininate + 2 Hydrogen peroxide + 4 H+ + 2 superoxide | cytosol | 1.11.1.6 | A1W5_RS12055 or A1W5_RS00145 | -
Picolinic Acid Decarboxylase | cis,cis-2-amino-3-(3-oxoprop-1-enyl)but-2-enedioate + H+ -> 2-aminomuconate 6-semialdehyde(1-) + CO2 | cytosol | 4.1.1.45 | WP_001309803.1 | -

Subsystem: Tryptophan metabolism